One subsystem of 38323.36 (emmamglass/Bacterial_Pathogens_GENRE_Database), a genome-scale metabolic model of Bartonella henselae: 9 reactions and 9 genes.
The model file names no subsystems; reactions are grouped by the subsystem or pathway that their identifiers have in BiGG, VMH, KEGG or MetaCyc, so a group may be only a fragment of its pathway.
The model names genes by KEGG entries, such as barr:Bra60_002510. These are probably homologs, not this organism's own genes.

1. chitobiose N-acetylglucosaminohydrolase, EC 3.2.1.52
   Chitobiose + H2O <=> 2 N-Acetyl-beta-D-glucosamine  (cytosol)
   Genes: barr:Bra60_002510 or barw:BWD162_003670 or bara:BA1379B_002370

2. [1,4-(N-Acetyl-beta-D-glucosaminyl)]n glycanohydrolase, EC 3.2.1.14
   H2O <=> N-Acetyl-D-glucosaminide  (cytosol)
   Genes: roc:HF520_08005

3. [1,4-(N-Acetyl-beta-D-glucosaminyl)]n glycanohydrolase, EC 3.2.1.14
   H2O => N-Acetyl-beta-D-glucosamine  (cytosol)
   Genes: roc:HF520_08005

4. UDP-N-acetylmuramate:NADP+ oxidoreductase, EC 1.1.1.158, 1.3.1.98
   NADP + UDP-MurNAc <=> NADPH + H+ + UDP-N-acetylglucosamine enolpyruvate  (cytosol)
   Genes: bhn:PRJBM_01084

5. UDP-N-acetylmuramate:NADP+ oxidoreductase, EC 1.1.1.158, 1.3.1.98
   UDP-MurNAc + NAD <=> NADH + H+ + UDP-N-acetylglucosamine enolpyruvate  (cytosol)
   Genes: bhn:PRJBM_01084

6. Phosphoglucosamine Mutase, EC 5.4.2.10
   D-Glucosamine phosphate <=> D-Glucosamine1-phosphate  (cytosol)
   Genes: bhe:BH14740

7. Glucosamine-1-Phosphate N-Acetyltransferase, EC 2.3.1.157
   D-Glucosamine1-phosphate + Acetyl-CoA => CoA + H+ + N-Acetyl-D-glucosamine1-phosphate  (cytosol)
   Genes: bhe:BH09930

8. Udp-N-Acetylglucosamine Diphosphorylase, EC 2.7.7.23
   N-Acetyl-D-glucosamine1-phosphate + UTP <=> PPi + UDP-N-acetylglucosamine  (cytosol)
   Genes: bhe:BH09930

9. Phosphoenolpyruvate:Udp-N-Acetyl-D-Glucosamine 1-Carboxyvinyl-Transferase, EC 2.5.1.7
   UDP-N-acetylglucosamine + Phosphoenolpyruvate => UDP-N-acetylglucosamine enolpyruvate + Phosphate  (cytosol)
   Genes: bhe:BH14420 or mpli:E1742_16830

Genes: bhe:BH14420, mpli:E1742_16830, bhe:BH09930, barr:Bra60_002510, barw:BWD162_003670, bara:BA1379B_002370, roc:HF520_08005, bhn:PRJBM_01084, bhe:BH14740

Subsystem: Amino sugar and nucleotide sugar metabolism